One subsystem of SRR9219827.asm1 (Gibbons-Lab/2021_microbiome_course_data), a genome-scale metabolic model of an organism or community that the file does not name: 7 reactions and 13 genes.
The model file names no subsystems; reactions are grouped by the subsystem or pathway that their identifiers have in BiGG, VMH, KEGG or MetaCyc, so a group may be only a fragment of its pathway.

- N-Acetyl-D-glucosamine 1-phosphate + H+ + UTP <=> Diphosphate + UDP-N-acetyl-D-galactosamine in the cytosol. UDP N acetylglucosamine diphosphorylase (EC 2.7.7.23), encoded by k141_29_359. MetaNetX MNXR105047.
- ATP + L-Glutamate + Ammonium => ADP + L-Glutamine + H+ + Phosphate in the cytosol. Glutamine synthetase (EC 6.3.1.2), encoded by k141_14_147 or k141_23_157. Rhea 16169, 16170; KEGG R00253; MetaNetX MNXR100024.
- L-Glutamine + H2O => L-Glutamate + Ammonium in the cytosol. Glutaminase (EC 1.4.1.13, 1.4.7.1, 3.5.1.2, 3.5.1.38, 4.3.3.6, 6.3.4.2, 6.3.5.2, 6.3.5.4, 6.3.5.5), encoded by k141_29_251 or k141_29_323 or k141_29_80 or k141_29_81 or (k141_32_100 and k141_32_101). Rhea 15889, 15890; KEGG R00256; MetaNetX MNXR100030.
- L-Glutamate + H2O + Nicotinamide adenine dinucleotide <=> 2-Oxoglutarate + H+ + Nicotinamide adenine dinucleotide - reduced + Ammonium in the cytosol. Glutamate dehydrogenase  NAD (EC 1.4.1.2, 1.4.1.3, 1.4.1.4), encoded by k141_25_68. Rhea 15133, 15134; KEGG R00243; MetaNetX MNXR100085.
- L-Glutamate + H2O + Nicotinamide adenine dinucleotide phosphate <=> 2-Oxoglutarate + H+ + Nicotinamide adenine dinucleotide phosphate - reduced + Ammonium in the cytosol. Glutamate dehydrogenase (NADP) (EC 1.4.1.13, 1.4.1.3, 1.4.1.4), encoded by k141_25_68 or (k141_25_30 and k141_29_322). Rhea 11612, 11613; KEGG R00248; MetaNetX MNXR100086.
- 2-Oxoglutarate + L-Glutamine + H+ + Nicotinamide adenine dinucleotide - reduced => 2 L-Glutamate + Nicotinamide adenine dinucleotide in the cytosol. Glutamate synthase  NADH2 (EC 1.4.1.14), encoded by k141_16_13 or k141_29_322 or k141_29_323 or (k141_29_322 and k141_29_323). Rhea 13753, 13754; KEGG R00093; MetaNetX MNXR100289.
- 2-Oxoglutarate + L-Glutamine + H+ + Nicotinamide adenine dinucleotide phosphate - reduced => 2 L-Glutamate + Nicotinamide adenine dinucleotide phosphate in the cytosol. Glutamate synthase (NADPH) (EC 1.4.1.13), encoded by k141_16_13 or k141_29_322 or k141_29_323 or (k141_25_30 and k141_29_322) or (k141_29_322 and k141_29_323). Rhea 15501, 15502; KEGG R00114; MetaNetX MNXR100291.

Genes: k141_14_147, k141_23_157, k141_25_68, k141_25_30, k141_29_322, k141_29_251, k141_29_323, k141_29_80, k141_29_81, k141_32_100, k141_32_101, k141_16_13, k141_29_359

Subsystem: Glutamate metabolism